AraGEM2010_copy (LucianaMartins26/DielModels): Metabolism of xenobiotics by cytochrome P450
Organism: Arabidopsis thaliana
38 reactions and 17 genes.
The model file names no subsystems; reactions are grouped by the subsystem or pathway that their identifiers have in BiGG, VMH, KEGG or MetaCyc, so a group may be only a fragment of its pathway.

reaction | equation | compartment | EC | gene rule | PMID
glutathione S-transferase, putative | Glutathione + (1R,2S)-Naphthalene 1,2-oxide → (1R)-Hydroxy-(2R)-glutathionyl-1,2-dihydronaphthalene | c_Day | - | GSTF7 or GSTF5 or GSTF4 or AT1G65820 or GSTF3 or GSTU6 or GSTU4 or GSTU2 or GSTU1 or GSTF9 or GSTF8 or GSTF11 or GSTU27 | -
glutathione S-transferase, putative | Glutathione + (1S,2R)-Naphthalene 1,2-oxide → (1R)-Glutathionyl-(2R)-hydroxy-1,2-dihydronaphthalene | c_Day | - | GSTF7 or GSTF5 or GSTF4 or AT1G65820 or GSTF3 or GSTU6 or GSTU4 or GSTU2 or GSTU1 or GSTF9 or GSTF8 or GSTF11 or GSTU27 | -
glutathione S-transferase, putative | Glutathione + (1S,2R)-Naphthalene 1,2-oxide → (1S)-Hydroxy-(2S)-glutathionyl-1,2-dihydronaphthalene | c_Day | - | GSTF7 or GSTF5 or GSTF4 or AT1G65820 or GSTF3 or GSTU6 or GSTU4 or GSTU2 or GSTU1 or GSTF9 or GSTF8 or GSTF11 or GSTU27 | -
glutathione S-transferase, putative | 1-Nitronaphthalene-7,8-oxide + Glutathione → 1-Nitro-7-hydroxy-8-glutathionyl-7,8-dihydronaphthalene | c_Day | - | GSTF7 or GSTF5 or GSTF4 or AT1G65820 or GSTF3 or GSTU6 or GSTU4 or GSTU2 or GSTU1 or GSTF9 or GSTF8 or GSTF11 or GSTU27 | -
glutathione S-transferase, putative | 1-Nitronaphthalene-7,8-oxide + Glutathione → 1-Nitro-7-glutathionyl-8-hydroxy-7,8-dihydronaphthalene | c_Day | - | GSTF7 or GSTF5 or GSTF4 or AT1G65820 or GSTF3 or GSTU6 or GSTU4 or GSTU2 or GSTU1 or GSTF9 or GSTF8 or GSTF11 or GSTU27 | -
glutathione S-transferase, putative | 1-Nitronaphthalene-5,6-oxide + Glutathione → 1-Nitro-5-hydroxy-6-glutathionyl-5,6-dihydronaphthalene | c_Day | - | GSTF7 or GSTF5 or GSTF4 or AT1G65820 or GSTF3 or GSTU6 or GSTU4 or GSTU2 or GSTU1 or GSTF9 or GSTF8 or GSTF11 or GSTU27 | -
glutathione S-transferase, putative | 1-Nitronaphthalene-5,6-oxide + Glutathione → 1-Nitro-5-glutathionyl-6-hydroxy-5,6-dihydronaphthalene | c_Day | - | GSTF7 or GSTF5 or GSTF4 or AT1G65820 or GSTF3 or GSTU6 or GSTU4 or GSTU2 or GSTU1 or GSTF9 or GSTF8 or GSTF11 or GSTU27 | -
glutathione S-transferase, putative | Bromobenzene-3,4-oxide + Glutathione → 3,4-Dihydro-3-hydroxy-4-S-glutathionyl bromobenzene | c_Day | - | GSTF7 or GSTF5 or GSTF4 or AT1G65820 or GSTF3 or GSTU6 or GSTU4 or GSTU2 or GSTU1 or GSTF9 or GSTF8 or GSTF11 or GSTU27 | -
glutathione S-transferase, putative | Bromobenzene-2,3-oxide + Glutathione → 2,3-Dihydro-2-S-glutathionyl-3-hydroxy bromobenzene | c_Day | - | GSTF7 or GSTF5 or GSTF4 or AT1G65820 or GSTF3 or GSTU6 or GSTU4 or GSTU2 or GSTU1 or GSTF9 or GSTF8 or GSTF11 or GSTU27 | -
glutathione S-transferase, putative | Benzo[a]pyrene-4,5-oxide + Glutathione → 4,5-Dihydro-4-hydroxy-5-S-glutathionyl-benzo[a]pyrene | c_Day | - | GSTF7 or GSTF5 or GSTF4 or AT1G65820 or GSTF3 or GSTU6 or GSTU4 or GSTU2 or GSTU1 or GSTF9 or GSTF8 or GSTF11 or GSTU27 | -
glutathione S-transferase, putative | Benzo[a]pyrene-7,8-diol + Glutathione → 7,8-Dihydro-7-hydroxy-8-S-glutathionyl-benzo[a]pyrene + H2O_c | c_Day | - | GSTF7 or GSTF5 or GSTF4 or AT1G65820 or GSTF3 or GSTU6 or GSTU4 or GSTU2 or GSTU1 or GSTF9 or GSTF8 or GSTF11 or GSTU27 | -
glutathione S-transferase, putative | 2,2-Dichloroacetaldehyde + Glutathione → S-(2,2-Dichloro-1-hydroxy)ethyl glutathione | c_Day | - | GSTF7 or GSTF5 or GSTF4 or AT1G65820 or GSTF3 or GSTU6 or GSTU4 or GSTU2 or GSTU1 or GSTF9 or GSTF8 or GSTF11 or GSTU27 | -
glutathione S-transferase, putative | 1,1-Dichloroethylene epoxide + Glutathione → 2-(S-Glutathionyl)acetyl chloride + HCl | c_Day | - | GSTF7 or GSTF5 or GSTF4 or AT1G65820 or GSTF3 or GSTU6 or GSTU4 or GSTU2 or GSTU1 or GSTF9 or GSTF8 or GSTF11 or GSTU27 | -
glutathione S-transferase, putative | 2-(S-Glutathionyl)acetyl chloride + Glutathione → 2-(S-Glutathionyl)acetyl glutathione + HCl | c_Day | - | GSTF7 or GSTF5 or GSTF4 or AT1G65820 or GSTF3 or GSTU6 or GSTU4 or GSTU2 or GSTU1 or GSTF9 or GSTF8 or GSTF11 or GSTU27 | -
glutathione S-transferase, putative | Chloroacetyl chloride + Glutathione → HCl + S-(2-Chloroacetyl)glutathione | c_Day | - | GSTF7 or GSTF5 or GSTF4 or AT1G65820 or GSTF3 or GSTU6 or GSTU4 or GSTU2 or GSTU1 or GSTF9 or GSTF8 or GSTF11 or GSTU27 | -
glutathione S-transferase, putative | Glutathione + Trichloroethene → HCl + S-(1,2-Dichlorovinyl)glutathione | c_Day | - | GSTF7 or GSTF5 or GSTF4 or AT1G65820 or GSTF3 or GSTU6 or GSTU4 or GSTU2 or GSTU1 or GSTF9 or GSTF8 or GSTF11 or GSTU27 | -
alcohol dehydrogenase, putative | Chloral hydrate + H+_c + NADH → H2O_c + NAD+ + Trichloroethanol | c_Day | - | AT1G22430 or AT1G22440 or AT5G42250 or HOT5 | -
glutathione S-transferase, putative | 1,2-Dibromoethane + Glutathione → Glutathione episulfonium ion + 2 Hydrobromic acid | c_Day | - | GSTF7 or GSTF5 or GSTF4 or AT1G65820 or GSTF3 or GSTU6 or GSTU4 or GSTU2 or GSTU1 or GSTF9 or GSTF8 or GSTF11 or GSTU27 | -
glutathione S-transferase, putative | 2-Bromoacetaldehyde + Glutathione → Hydrobromic acid + S-(Formylmethyl)glutathione | c_Day | - | GSTF7 or GSTF5 or GSTF4 or AT1G65820 or GSTF3 or GSTU6 or GSTU4 or GSTU2 or GSTU1 or GSTF9 or GSTF8 or GSTF11 or GSTU27 | -
glutathione S-transferase, putative | Glutathione + (1R,2S)-Naphthalene 1,2-oxide → (1R)-Hydroxy-(2R)-glutathionyl-1,2-dihydronaphthalene | c_Night | - | GSTF7 or GSTF5 or GSTF4 or AT1G65820 or GSTF3 or GSTU6 or GSTU4 or GSTU2 or GSTU1 or GSTF9 or GSTF8 or GSTF11 or GSTU27 | -
glutathione S-transferase, putative | Glutathione + (1S,2R)-Naphthalene 1,2-oxide → (1R)-Glutathionyl-(2R)-hydroxy-1,2-dihydronaphthalene | c_Night | - | GSTF7 or GSTF5 or GSTF4 or AT1G65820 or GSTF3 or GSTU6 or GSTU4 or GSTU2 or GSTU1 or GSTF9 or GSTF8 or GSTF11 or GSTU27 | -
glutathione S-transferase, putative | Glutathione + (1S,2R)-Naphthalene 1,2-oxide → (1S)-Hydroxy-(2S)-glutathionyl-1,2-dihydronaphthalene | c_Night | - | GSTF7 or GSTF5 or GSTF4 or AT1G65820 or GSTF3 or GSTU6 or GSTU4 or GSTU2 or GSTU1 or GSTF9 or GSTF8 or GSTF11 or GSTU27 | -
glutathione S-transferase, putative | 1-Nitronaphthalene-7,8-oxide + Glutathione → 1-Nitro-7-hydroxy-8-glutathionyl-7,8-dihydronaphthalene | c_Night | - | GSTF7 or GSTF5 or GSTF4 or AT1G65820 or GSTF3 or GSTU6 or GSTU4 or GSTU2 or GSTU1 or GSTF9 or GSTF8 or GSTF11 or GSTU27 | -
glutathione S-transferase, putative | 1-Nitronaphthalene-7,8-oxide + Glutathione → 1-Nitro-7-glutathionyl-8-hydroxy-7,8-dihydronaphthalene | c_Night | - | GSTF7 or GSTF5 or GSTF4 or AT1G65820 or GSTF3 or GSTU6 or GSTU4 or GSTU2 or GSTU1 or GSTF9 or GSTF8 or GSTF11 or GSTU27 | -
glutathione S-transferase, putative | 1-Nitronaphthalene-5,6-oxide + Glutathione → 1-Nitro-5-hydroxy-6-glutathionyl-5,6-dihydronaphthalene | c_Night | - | GSTF7 or GSTF5 or GSTF4 or AT1G65820 or GSTF3 or GSTU6 or GSTU4 or GSTU2 or GSTU1 or GSTF9 or GSTF8 or GSTF11 or GSTU27 | -
glutathione S-transferase, putative | 1-Nitronaphthalene-5,6-oxide + Glutathione → 1-Nitro-5-glutathionyl-6-hydroxy-5,6-dihydronaphthalene | c_Night | - | GSTF7 or GSTF5 or GSTF4 or AT1G65820 or GSTF3 or GSTU6 or GSTU4 or GSTU2 or GSTU1 or GSTF9 or GSTF8 or GSTF11 or GSTU27 | -
glutathione S-transferase, putative | Bromobenzene-3,4-oxide + Glutathione → 3,4-Dihydro-3-hydroxy-4-S-glutathionyl bromobenzene | c_Night | - | GSTF7 or GSTF5 or GSTF4 or AT1G65820 or GSTF3 or GSTU6 or GSTU4 or GSTU2 or GSTU1 or GSTF9 or GSTF8 or GSTF11 or GSTU27 | -
glutathione S-transferase, putative | Bromobenzene-2,3-oxide + Glutathione → 2,3-Dihydro-2-S-glutathionyl-3-hydroxy bromobenzene | c_Night | - | GSTF7 or GSTF5 or GSTF4 or AT1G65820 or GSTF3 or GSTU6 or GSTU4 or GSTU2 or GSTU1 or GSTF9 or GSTF8 or GSTF11 or GSTU27 | -
glutathione S-transferase, putative | Benzo[a]pyrene-4,5-oxide + Glutathione → 4,5-Dihydro-4-hydroxy-5-S-glutathionyl-benzo[a]pyrene | c_Night | - | GSTF7 or GSTF5 or GSTF4 or AT1G65820 or GSTF3 or GSTU6 or GSTU4 or GSTU2 or GSTU1 or GSTF9 or GSTF8 or GSTF11 or GSTU27 | -
glutathione S-transferase, putative | Benzo[a]pyrene-7,8-diol + Glutathione → 7,8-Dihydro-7-hydroxy-8-S-glutathionyl-benzo[a]pyrene + H2O_c | c_Night | - | GSTF7 or GSTF5 or GSTF4 or AT1G65820 or GSTF3 or GSTU6 or GSTU4 or GSTU2 or GSTU1 or GSTF9 or GSTF8 or GSTF11 or GSTU27 | -
glutathione S-transferase, putative | 2,2-Dichloroacetaldehyde + Glutathione → S-(2,2-Dichloro-1-hydroxy)ethyl glutathione | c_Night | - | GSTF7 or GSTF5 or GSTF4 or AT1G65820 or GSTF3 or GSTU6 or GSTU4 or GSTU2 or GSTU1 or GSTF9 or GSTF8 or GSTF11 or GSTU27 | -
glutathione S-transferase, putative | 1,1-Dichloroethylene epoxide + Glutathione → 2-(S-Glutathionyl)acetyl chloride + HCl | c_Night | - | GSTF7 or GSTF5 or GSTF4 or AT1G65820 or GSTF3 or GSTU6 or GSTU4 or GSTU2 or GSTU1 or GSTF9 or GSTF8 or GSTF11 or GSTU27 | -
glutathione S-transferase, putative | 2-(S-Glutathionyl)acetyl chloride + Glutathione → 2-(S-Glutathionyl)acetyl glutathione + HCl | c_Night | - | GSTF7 or GSTF5 or GSTF4 or AT1G65820 or GSTF3 or GSTU6 or GSTU4 or GSTU2 or GSTU1 or GSTF9 or GSTF8 or GSTF11 or GSTU27 | -
glutathione S-transferase, putative | Chloroacetyl chloride + Glutathione → HCl + S-(2-Chloroacetyl)glutathione | c_Night | - | GSTF7 or GSTF5 or GSTF4 or AT1G65820 or GSTF3 or GSTU6 or GSTU4 or GSTU2 or GSTU1 or GSTF9 or GSTF8 or GSTF11 or GSTU27 | -
glutathione S-transferase, putative | Glutathione + Trichloroethene → HCl + S-(1,2-Dichlorovinyl)glutathione | c_Night | - | GSTF7 or GSTF5 or GSTF4 or AT1G65820 or GSTF3 or GSTU6 or GSTU4 or GSTU2 or GSTU1 or GSTF9 or GSTF8 or GSTF11 or GSTU27 | -
alcohol dehydrogenase, putative | Chloral hydrate + H+_c + NADH → H2O_c + NAD+ + Trichloroethanol | c_Night | - | AT1G22430 or AT1G22440 or AT5G42250 or HOT5 | -
glutathione S-transferase, putative | 1,2-Dibromoethane + Glutathione → Glutathione episulfonium ion + 2 Hydrobromic acid | c_Night | - | GSTF7 or GSTF5 or GSTF4 or AT1G65820 or GSTF3 or GSTU6 or GSTU4 or GSTU2 or GSTU1 or GSTF9 or GSTF8 or GSTF11 or GSTU27 | -
glutathione S-transferase, putative | 2-Bromoacetaldehyde + Glutathione → Hydrobromic acid + S-(Formylmethyl)glutathione | c_Night | - | GSTF7 or GSTF5 or GSTF4 or AT1G65820 or GSTF3 or GSTU6 or GSTU4 or GSTU2 or GSTU1 or GSTF9 or GSTF8 or GSTF11 or GSTU27 | -